AGORA 1.03 Bacteroides sp. 4_3_47FAA: Propanoate metabolism
Organism: Bacteroides sp. 4_3_47FAA
5 reactions and 7 genes.

1. Methylmalonyl-CoA mutase
   Succinyl-CoA ⇌ (R)-methylmalonyl-CoA(5-)  (cytosol)
   Genes: 457394.3.peg.4027 and 457394.3.peg.4028

2. methylmalonyl-CoA epimerase, EC 5.1.99.1
   (R)-methylmalonyl-CoA(5-) ⇌ (S)-methylmalonyl-CoA(5-)  (cytosol)
   Genes: 457394.3.peg.4275

3. 2-Oxobutanoate formate lyase, EC 2.3.1, 2.3.1.54
   2-Oxobutanoate + CoA → Formate + Propanoyl-CoA  (cytosol)
   Genes: 457394.3.peg.13 or 457394.3.peg.3140

4. Phosphate acetyltransferase, EC 2.3.1.222, 2.3.1.8
   phosphate + Propanoyl-CoA → CoA + Propanoyl phosphate  (cytosol)
   Genes: 457394.3.peg.1695

5. Propionate kinase, EC 2.7.2.15
   ADP + Propanoyl phosphate ⇌ ATP + propionate  (cytosol)
   Genes: 457394.3.peg.1696